A KEGG organism pathway
Organism: Rhagoletis zephyria (snowberry fruit fly) (Eukaryotes > Animals > Insects > Diptera)
Genes are placed on KEGG's reference pathway by orthology. The organism may not use every step.

[Reaction sequence 1]
(1) Acetyl-[acyl-carrier protein] + Malonyl-[acyl-carrier protein] => Acetoacetyl-[acp]. Acetyl-[acyl-carrier protein] + Malonyl-[acyl-carrier protein] <=> Acetoacetyl-[acp] + CO2 + Acyl-carrier protein (R04355, EC 2.3.1.179, 2.3.1.85). Catalysed by fatty acid synthase, animal type: FASN1 (108358418), FASN3 (108360622), 108374844; 3-oxoacyl-[acyl-carrier-protein] synthase II: LOC108362992 (108362992), 108376262.
(2) Acetoacetyl-[acp] => (3R)-3-Hydroxybutanoyl-[acyl-carrier protein]. (3R)-3-Hydroxybutanoyl-[acyl-carrier protein] + NADP+ <=> Acetoacetyl-[acp] + NADPH + H+ (R04533, EC 2.3.1.85). Catalysed by fatty acid synthase, animal type: FASN1, FASN3, 108374844.
(3) (3R)-3-Hydroxybutanoyl-[acyl-carrier protein] => But-2-enoyl-[acyl-carrier protein]. (3R)-3-Hydroxybutanoyl-[acyl-carrier protein] <=> But-2-enoyl-[acyl-carrier protein] + H2O (R04428, EC 2.3.1.85). Catalysed by fatty acid synthase, animal type: FASN1, FASN3, 108374844.
(4) But-2-enoyl-[acyl-carrier protein] => Butyryl-[acp]. Butyryl-[acp] + NADP+ <=> But-2-enoyl-[acyl-carrier protein] + NADPH + H+ (R04430, EC 2.3.1.85, 1.3.1.-). Catalysed by fatty acid synthase, animal type: FASN1, FASN3, 108374844; mitochondrial enoyl-[acyl-carrier protein] reductase / trans-2-enoyl-CoA reductase: LOC108371554 (108371554), 108372447, LOC108373403 (108373403), LOC108375273 (108375273).
(5) Butyryl-[acp] + Malonyl-[acyl-carrier protein] => 3-Oxohexanoyl-[acp]. Butyryl-[acp] + Malonyl-[acyl-carrier protein] <=> 3-Oxohexanoyl-[acp] + CO2 + Acyl-carrier protein (R04952, EC 2.3.1.179, 2.3.1.85). Catalysed by fatty acid synthase, animal type: FASN1, FASN3, 108374844; 3-oxoacyl-[acyl-carrier-protein] synthase II: LOC108362992, 108376262.
(6) 3-Oxohexanoyl-[acp] => (3R)-3-Hydroxyhexanoyl-[acyl-carrier protein]. (3R)-3-Hydroxyhexanoyl-[acyl-carrier protein] + NADP+ <=> 3-Oxohexanoyl-[acp] + NADPH + H+ (R04953, EC 2.3.1.85). Catalysed by fatty acid synthase, animal type: FASN1, FASN3, 108374844.
(7) (3R)-3-Hydroxyhexanoyl-[acyl-carrier protein] => trans-Hex-2-enoyl-[acp]. (3R)-3-Hydroxyhexanoyl-[acyl-carrier protein] <=> trans-Hex-2-enoyl-[acp] + H2O (R04954, EC 2.3.1.85). Catalysed by fatty acid synthase, animal type: FASN1, FASN3, 108374844.
(8) trans-Hex-2-enoyl-[acp] => Hexanoyl-[acp]. Hexanoyl-[acp] + NADP+ <=> trans-Hex-2-enoyl-[acp] + NADPH + H+ (R04956, EC 2.3.1.85, 1.3.1.-). Catalysed by fatty acid synthase, animal type: FASN1, FASN3, 108374844; mitochondrial enoyl-[acyl-carrier protein] reductase / trans-2-enoyl-CoA reductase: LOC108371554, 108372447, LOC108373403, LOC108375273.
(9) Hexanoyl-[acp] + Malonyl-[acyl-carrier protein] => 3-Oxooctanoyl-[acp]. Hexanoyl-[acp] + Malonyl-[acyl-carrier protein] <=> 3-Oxooctanoyl-[acp] + CO2 + Acyl-carrier protein (R04957, EC 2.3.1.179, 2.3.1.85). Catalysed by fatty acid synthase, animal type: FASN1, FASN3, 108374844; 3-oxoacyl-[acyl-carrier-protein] synthase II: LOC108362992, 108376262.
(10) 3-Oxooctanoyl-[acp] => (3R)-3-Hydroxyoctanoyl-[acyl-carrier protein]. (3R)-3-Hydroxyoctanoyl-[acyl-carrier protein] + NADP+ <=> 3-Oxooctanoyl-[acp] + NADPH + H+ (R04536, EC 2.3.1.85). Catalysed by fatty acid synthase, animal type: FASN1, FASN3, 108374844.
(11) (3R)-3-Hydroxyoctanoyl-[acyl-carrier protein] => trans-Oct-2-enoyl-[acp]. (3R)-3-Hydroxyoctanoyl-[acyl-carrier protein] <=> trans-Oct-2-enoyl-[acp] + H2O (R04537, EC 2.3.1.85). Catalysed by fatty acid synthase, animal type: FASN1, FASN3, 108374844.
(12) trans-Oct-2-enoyl-[acp] => Octanoyl-[acp]. Octanoyl-[acp] + NADP+ <=> trans-Oct-2-enoyl-[acp] + NADPH + H+ (R04959, EC 2.3.1.85, 1.3.1.-). Catalysed by fatty acid synthase, animal type: FASN1, FASN3, 108374844; mitochondrial enoyl-[acyl-carrier protein] reductase / trans-2-enoyl-CoA reductase: LOC108371554, 108372447, LOC108373403, LOC108375273.
(13) Octanoyl-[acp] + Malonyl-[acyl-carrier protein] => 3-Oxodecanoyl-[acp]. Octanoyl-[acp] + Malonyl-[acyl-carrier protein] <=> 3-Oxodecanoyl-[acp] + CO2 + Acyl-carrier protein (R04960, EC 2.3.1.179, 2.3.1.85). Catalysed by fatty acid synthase, animal type: FASN1, FASN3, 108374844; 3-oxoacyl-[acyl-carrier-protein] synthase II: LOC108362992, 108376262.
(14) 3-Oxodecanoyl-[acp] => (3R)-3-Hydroxydecanoyl-[acyl-carrier protein]. (3R)-3-Hydroxydecanoyl-[acyl-carrier protein] + NADP+ <=> 3-Oxodecanoyl-[acp] + NADPH (R04534, EC 2.3.1.85). Catalysed by fatty acid synthase, animal type: FASN1, FASN3, 108374844.
(15) (3R)-3-Hydroxydecanoyl-[acyl-carrier protein] => trans-Dec-2-enoyl-[acp]. (3R)-3-Hydroxydecanoyl-[acyl-carrier protein] <=> trans-Dec-2-enoyl-[acp] + H2O (R04535, EC 2.3.1.85). Catalysed by fatty acid synthase, animal type: FASN1, FASN3, 108374844.
(16) trans-Dec-2-enoyl-[acp] => Decanoyl-[acp]. Decanoyl-[acp] + NADP+ <=> trans-Dec-2-enoyl-[acp] + NADPH + H+ (R04962, EC 2.3.1.85, 1.3.1.-). Catalysed by fatty acid synthase, animal type: FASN1, FASN3, 108374844; mitochondrial enoyl-[acyl-carrier protein] reductase / trans-2-enoyl-CoA reductase: LOC108371554, 108372447, LOC108373403, LOC108375273.
(17) Decanoyl-[acp] + Malonyl-[acyl-carrier protein] => 3-Oxododecanoyl-[acp]. Decanoyl-[acp] + Malonyl-[acyl-carrier protein] <=> 3-Oxododecanoyl-[acp] + CO2 + Acyl-carrier protein (R04963, EC 2.3.1.179, 2.3.1.85). Catalysed by fatty acid synthase, animal type: FASN1, FASN3, 108374844; 3-oxoacyl-[acyl-carrier-protein] synthase II: LOC108362992, 108376262.
(18) 3-Oxododecanoyl-[acp] => (3R)-3-Hydroxydodecanoyl-[acyl-carrier protein]. (3R)-3-Hydroxydodecanoyl-[acyl-carrier protein] + NADP+ <=> 3-Oxododecanoyl-[acp] + NADPH + H+ (R04964, EC 2.3.1.85). Catalysed by fatty acid synthase, animal type: FASN1, FASN3, 108374844.
(19) (3R)-3-Hydroxydodecanoyl-[acyl-carrier protein] => trans-Dodec-2-enoyl-[acp]. (3R)-3-Hydroxydodecanoyl-[acyl-carrier protein] <=> trans-Dodec-2-enoyl-[acp] + H2O (R04965, EC 2.3.1.85). Catalysed by fatty acid synthase, animal type: FASN1, FASN3, 108374844.
(20) trans-Dodec-2-enoyl-[acp] => Dodecanoyl-[acyl-carrier protein]. Dodecanoyl-[acyl-carrier protein] + NADP+ <=> trans-Dodec-2-enoyl-[acp] + NADPH + H+ (R04725, EC 2.3.1.85, 1.3.1.-). Catalysed by fatty acid synthase, animal type: FASN1, FASN3, 108374844; mitochondrial enoyl-[acyl-carrier protein] reductase / trans-2-enoyl-CoA reductase: LOC108371554, 108372447, LOC108373403, LOC108375273.
(21) Dodecanoyl-[acyl-carrier protein] + Malonyl-[acyl-carrier protein] => 3-Oxotetradecanoyl-[acp]. Dodecanoyl-[acyl-carrier protein] + Malonyl-[acyl-carrier protein] <=> 3-Oxotetradecanoyl-[acp] + CO2 + Acyl-carrier protein (R04726, EC 2.3.1.179, 2.3.1.85). Catalysed by fatty acid synthase, animal type: FASN1, FASN3, 108374844; 3-oxoacyl-[acyl-carrier-protein] synthase II: LOC108362992, 108376262.
(22) 3-Oxotetradecanoyl-[acp] => (3R)-3-Hydroxytetradecanoyl-[acyl-carrier protein]. (3R)-3-Hydroxytetradecanoyl-[acyl-carrier protein] + NADP+ <=> 3-Oxotetradecanoyl-[acp] + NADPH + H+ (R04566, EC 2.3.1.85). Catalysed by fatty acid synthase, animal type: FASN1, FASN3, 108374844.
(23) (3R)-3-Hydroxytetradecanoyl-[acyl-carrier protein] => trans-Tetradec-2-enoyl-[acp]. (3R)-3-Hydroxytetradecanoyl-[acyl-carrier protein] <=> trans-Tetradec-2-enoyl-[acp] + H2O (R04568, EC 2.3.1.85). Catalysed by fatty acid synthase, animal type: FASN1, FASN3, 108374844.
(24) trans-Tetradec-2-enoyl-[acp] => Tetradecanoyl-[acp]. Tetradecanoyl-[acp] + NADP+ <=> trans-Tetradec-2-enoyl-[acp] + NADPH + H+ (R04967, EC 2.3.1.85, 1.3.1.-). Catalysed by fatty acid synthase, animal type: FASN1, FASN3, 108374844; mitochondrial enoyl-[acyl-carrier protein] reductase / trans-2-enoyl-CoA reductase: LOC108371554, 108372447, LOC108373403, LOC108375273.
(25) Tetradecanoyl-[acp] + Malonyl-[acyl-carrier protein] => 3-Oxohexadecanoyl-[acp]. Tetradecanoyl-[acp] + Malonyl-[acyl-carrier protein] <=> 3-Oxohexadecanoyl-[acp] + CO2 + Acyl-carrier protein (R04968, EC 2.3.1.179, 2.3.1.85). Catalysed by fatty acid synthase, animal type: FASN1, FASN3, 108374844; 3-oxoacyl-[acyl-carrier-protein] synthase II: LOC108362992, 108376262.
(26) 3-Oxohexadecanoyl-[acp] => (3R)-3-Hydroxypalmitoyl-[acyl-carrier protein]. (3R)-3-Hydroxypalmitoyl-[acyl-carrier protein] + NADP+ <=> 3-Oxohexadecanoyl-[acp] + NADPH + H+ (R04543, EC 2.3.1.85). Catalysed by fatty acid synthase, animal type: FASN1, FASN3, 108374844.
(27) (3R)-3-Hydroxypalmitoyl-[acyl-carrier protein] => trans-Hexadec-2-enoyl-[acp]. (3R)-3-Hydroxypalmitoyl-[acyl-carrier protein] <=> trans-Hexadec-2-enoyl-[acp] + H2O (R04544, EC 2.3.1.85). Catalysed by fatty acid synthase, animal type: FASN1, FASN3, 108374844.
(28) trans-Hexadec-2-enoyl-[acp] => Hexadecanoyl-[acp]. Hexadecanoyl-[acp] + NADP+ <=> trans-Hexadec-2-enoyl-[acp] + NADPH + H+ (R04970, EC 2.3.1.85, 1.3.1.-). Catalysed by fatty acid synthase, animal type: FASN1, FASN3, 108374844; mitochondrial enoyl-[acyl-carrier protein] reductase / trans-2-enoyl-CoA reductase: LOC108371554, 108372447, LOC108373403, LOC108375273.

[Reaction sequence 2]
(1) Palmitoyl-CoA => trans-Hexadec-2-enoyl-CoA. Palmitoyl-CoA + FAD <=> trans-Hexadec-2-enoyl-CoA + FADH2 (R01279, EC 1.3.3.6, 1.3.8.7, 1.3.8.9). Catalysed by acyl-CoA oxidase: LOC108361270 (108361270), LOC108366627 (108366627), Acox3 (108366870), ACOX1 (108369619), LOC108374335 (108374335), LOC108375132 (108375132), LOC108379962 (108379962); acyl-CoA dehydrogenase: Mcad (108363104), 108366883, 108382421; very long chain acyl-CoA dehydrogenase: 108354643, Acadvl (108361541), 108378210.
(2) trans-Hexadec-2-enoyl-CoA <=> (S)-3-Hydroxyhexadecanoyl-CoA. (S)-3-Hydroxyhexadecanoyl-CoA <=> trans-Hexadec-2-enoyl-CoA + H2O (R04738, EC 4.2.1.17). Catalysed by enoyl-CoA hydratase: Echs1 (108364353), 108373217, 108383004; enoyl-CoA hydratase / long-chain 3-hydroxyacyl-CoA dehydrogenase: 108354841, 108375603.
(3) (S)-3-Hydroxyhexadecanoyl-CoA <=> 3-Oxopalmitoyl-CoA. (S)-3-Hydroxyhexadecanoyl-CoA + NAD+ <=> 3-Oxopalmitoyl-CoA + NADH + H+ (R04737, EC 1.1.1.211, 1.1.1.35). Catalysed by 3-hydroxyacyl-CoA dehydrogenase: 108378561; enoyl-CoA hydratase / long-chain 3-hydroxyacyl-CoA dehydrogenase: 108354841, 108375603.
(4) 3-Oxopalmitoyl-CoA <=> Tetradecanoyl-CoA + Acetyl-CoA. Tetradecanoyl-CoA + Acetyl-CoA <=> CoA + 3-Oxopalmitoyl-CoA (R03991, EC 2.3.1.16). Catalysed by acetyl-CoA acyltransferase 2: yip2 (108374170), 108375335, 108379974; acetyl-CoA acyltransferase: Mtpbeta (108360490), 108377479, 108380508, 108380509.
(5) Tetradecanoyl-CoA => trans-Tetradec-2-enoyl-CoA. Tetradecanoyl-CoA + FAD <=> trans-Tetradec-2-enoyl-CoA + FADH2 (R03990, EC 1.3.3.6, 1.3.8.7, 1.3.8.9). Catalysed by acyl-CoA oxidase: LOC108361270, LOC108366627, Acox3, ACOX1, LOC108374335, LOC108375132, LOC108379962; acyl-CoA dehydrogenase: Mcad, 108366883, 108382421; very long chain acyl-CoA dehydrogenase: 108354643, Acadvl, 108378210.
(6) trans-Tetradec-2-enoyl-CoA <=> (S)-3-Hydroxytetradecanoyl-CoA. (S)-3-Hydroxytetradecanoyl-CoA <=> trans-Tetradec-2-enoyl-CoA + H2O (R04740, EC 4.2.1.17). Catalysed by enoyl-CoA hydratase: Echs1, 108373217, 108383004; enoyl-CoA hydratase / long-chain 3-hydroxyacyl-CoA dehydrogenase: 108354841, 108375603.
(7) (S)-3-Hydroxytetradecanoyl-CoA <=> 3-Oxotetradecanoyl-CoA. (S)-3-Hydroxytetradecanoyl-CoA + NAD+ <=> 3-Oxotetradecanoyl-CoA + NADH (R04739, EC 1.1.1.211, 1.1.1.35). Catalysed by 3-hydroxyacyl-CoA dehydrogenase: 108378561; enoyl-CoA hydratase / long-chain 3-hydroxyacyl-CoA dehydrogenase: 108354841, 108375603.
(8) 3-Oxotetradecanoyl-CoA <=> Lauroyl-CoA + Acetyl-CoA. Lauroyl-CoA + Acetyl-CoA <=> CoA + 3-Oxotetradecanoyl-CoA (R03858, EC 2.3.1.16). Catalysed by acetyl-CoA acyltransferase 2: yip2, 108375335, 108379974; acetyl-CoA acyltransferase: Mtpbeta, 108377479, 108380508, 108380509.
(9) Lauroyl-CoA => 2-trans-Dodecenoyl-CoA. Lauroyl-CoA + FAD <=> 2-trans-Dodecenoyl-CoA + FADH2 (R03857, EC 1.3.3.6, 1.3.8.7). Catalysed by acyl-CoA oxidase: LOC108361270, LOC108366627, Acox3, ACOX1, LOC108374335, LOC108375132, LOC108379962; acyl-CoA dehydrogenase: Mcad, 108366883, 108382421.
(10) 2-trans-Dodecenoyl-CoA <=> (S)-3-Hydroxydodecanoyl-CoA. (S)-3-Hydroxydodecanoyl-CoA <=> 2-trans-Dodecenoyl-CoA + H2O (R04170, EC 4.2.1.17). Catalysed by enoyl-CoA hydratase: Echs1, 108373217, 108383004; enoyl-CoA hydratase / long-chain 3-hydroxyacyl-CoA dehydrogenase: 108354841, 108375603.
(11) (S)-3-Hydroxydodecanoyl-CoA <=> 3-Oxododecanoyl-CoA. (S)-3-Hydroxydodecanoyl-CoA + NAD+ <=> 3-Oxododecanoyl-CoA + NADH + H+ (R04741, EC 1.1.1.211, 1.1.1.35). Catalysed by 3-hydroxyacyl-CoA dehydrogenase: 108378561; enoyl-CoA hydratase / long-chain 3-hydroxyacyl-CoA dehydrogenase: 108354841, 108375603.
(12) 3-Oxododecanoyl-CoA <=> Decanoyl-CoA + Acetyl-CoA. Decanoyl-CoA + Acetyl-CoA <=> CoA + 3-Oxododecanoyl-CoA (R04742, EC 2.3.1.16). Catalysed by acetyl-CoA acyltransferase 2: yip2, 108375335, 108379974; acetyl-CoA acyltransferase: Mtpbeta, 108377479, 108380508, 108380509.
(13) Decanoyl-CoA => trans-Dec-2-enoyl-CoA. Decanoyl-CoA + FAD <=> trans-Dec-2-enoyl-CoA + FADH2 (R04754, EC 1.3.3.6, 1.3.8.7). Catalysed by acyl-CoA oxidase: LOC108361270, LOC108366627, Acox3, ACOX1, LOC108374335, LOC108375132, LOC108379962; acyl-CoA dehydrogenase: Mcad, 108366883, 108382421.
(14) trans-Dec-2-enoyl-CoA <=> (S)-Hydroxydecanoyl-CoA. (S)-Hydroxydecanoyl-CoA <=> trans-Dec-2-enoyl-CoA + H2O (R04744, EC 4.2.1.17). Catalysed by enoyl-CoA hydratase: Echs1, 108373217, 108383004; enoyl-CoA hydratase / long-chain 3-hydroxyacyl-CoA dehydrogenase: 108354841, 108375603.
(15) (S)-Hydroxydecanoyl-CoA <=> 3-Oxodecanoyl-CoA. (S)-Hydroxydecanoyl-CoA + NAD+ <=> 3-Oxodecanoyl-CoA + NADH + H+ (R04743, EC 1.1.1.211, 1.1.1.35). Catalysed by 3-hydroxyacyl-CoA dehydrogenase: 108378561; enoyl-CoA hydratase / long-chain 3-hydroxyacyl-CoA dehydrogenase: 108354841, 108375603.
(16) 3-Oxodecanoyl-CoA <=> Octanoyl-CoA + Acetyl-CoA. Octanoyl-CoA + Acetyl-CoA <=> CoA + 3-Oxodecanoyl-CoA (R03778, EC 2.3.1.16). Catalysed by acetyl-CoA acyltransferase 2: yip2, 108375335, 108379974; acetyl-CoA acyltransferase: Mtpbeta, 108377479, 108380508, 108380509.
(17) Octanoyl-CoA => trans-Oct-2-enoyl-CoA. Octanoyl-CoA + FAD <=> trans-Oct-2-enoyl-CoA + FADH2 (R03777, EC 1.3.3.6, 1.3.8.7). Catalysed by acyl-CoA oxidase: LOC108361270, LOC108366627, Acox3, ACOX1, LOC108374335, LOC108375132, LOC108379962; acyl-CoA dehydrogenase: Mcad, 108366883, 108382421.
(18) trans-Oct-2-enoyl-CoA <=> (S)-3-Hydroxyoctanoyl-CoA. (S)-3-Hydroxyoctanoyl-CoA <=> trans-Oct-2-enoyl-CoA + H2O (R04746, EC 4.2.1.17). Catalysed by enoyl-CoA hydratase: Echs1, 108373217, 108383004; enoyl-CoA hydratase / long-chain 3-hydroxyacyl-CoA dehydrogenase: 108354841, 108375603.
(19) (S)-3-Hydroxyoctanoyl-CoA <=> 3-Oxooctanoyl-CoA. (S)-3-Hydroxyoctanoyl-CoA + NAD+ <=> 3-Oxooctanoyl-CoA + NADH + H+ (R04745, EC 1.1.1.211, 1.1.1.35). Catalysed by 3-hydroxyacyl-CoA dehydrogenase: 108378561; enoyl-CoA hydratase / long-chain 3-hydroxyacyl-CoA dehydrogenase: 108354841, 108375603.
(20) 3-Oxooctanoyl-CoA <=> Hexanoyl-CoA + Acetyl-CoA. Hexanoyl-CoA + Acetyl-CoA <=> CoA + 3-Oxooctanoyl-CoA (R04747, EC 2.3.1.16). Catalysed by acetyl-CoA acyltransferase 2: yip2, 108375335, 108379974; acetyl-CoA acyltransferase: Mtpbeta, 108377479, 108380508, 108380509.
(21) Hexanoyl-CoA => trans-Hex-2-enoyl-CoA. Hexanoyl-CoA + FAD <=> trans-Hex-2-enoyl-CoA + FADH2 (R04751, EC 1.3.3.6, 1.3.8.1, 1.3.8.5, 1.3.8.7). Catalysed by acyl-CoA oxidase: LOC108361270, LOC108366627, Acox3, ACOX1, LOC108374335, LOC108375132, LOC108379962; butyryl-CoA dehydrogenase: Arc42 (108374669); acyl-CoA dehydrogenase: Mcad, 108366883, 108382421; short-chain 2-methylacyl-CoA dehydrogenase: 108375241, 108376214.
(22) trans-Hex-2-enoyl-CoA <=> (S)-Hydroxyhexanoyl-CoA. (S)-Hydroxyhexanoyl-CoA <=> trans-Hex-2-enoyl-CoA + H2O (R04749, EC 4.2.1.17). Catalysed by enoyl-CoA hydratase: Echs1, 108373217, 108383004; enoyl-CoA hydratase / long-chain 3-hydroxyacyl-CoA dehydrogenase: 108354841, 108375603.
(23) (S)-Hydroxyhexanoyl-CoA <=> 3-Oxohexanoyl-CoA. (S)-Hydroxyhexanoyl-CoA + NAD+ <=> 3-Oxohexanoyl-CoA + NADH + H+ (R04748, EC 1.1.1.211, 1.1.1.35). Catalysed by 3-hydroxyacyl-CoA dehydrogenase: 108378561; enoyl-CoA hydratase / long-chain 3-hydroxyacyl-CoA dehydrogenase: 108354841, 108375603.
(24) 3-Oxohexanoyl-CoA <=> Butanoyl-CoA + Acetyl-CoA. Acetyl-CoA + Butanoyl-CoA <=> CoA + 3-Oxohexanoyl-CoA (R01177, EC 2.3.1.16, 2.3.1.9). Catalysed by acetyl-CoA C-acetyltransferase: Acat1 (108358507), Acat2 (108360328), 108368608, 108369912, 108379894; acetyl-CoA acyltransferase 2: yip2, 108375335, 108379974; acetyl-CoA acyltransferase: Mtpbeta, 108377479, 108380508, 108380509.
(25) Butanoyl-CoA <=> Crotonoyl-CoA. Butanoyl-CoA + FAD <=> FADH2 + Crotonoyl-CoA (R01175, EC 1.3.3.6, 1.3.8.1, 1.3.8.7). Catalysed by acyl-CoA oxidase: LOC108361270, LOC108366627, Acox3, ACOX1, LOC108374335, LOC108375132, LOC108379962; butyryl-CoA dehydrogenase: Arc42; acyl-CoA dehydrogenase: Mcad, 108366883, 108382421; short-chain 2-methylacyl-CoA dehydrogenase: 108375241, 108376214.
(26) Crotonoyl-CoA <=> (S)-3-Hydroxybutanoyl-CoA. (S)-3-Hydroxybutanoyl-CoA <=> Crotonoyl-CoA + H2O (R03026, EC 4.2.1.17). Catalysed by enoyl-CoA hydratase: Echs1, 108373217, 108383004; enoyl-CoA hydratase / long-chain 3-hydroxyacyl-CoA dehydrogenase: 108354841, 108375603.
(27) (S)-3-Hydroxybutanoyl-CoA <=> Acetoacetyl-CoA. (S)-3-Hydroxybutanoyl-CoA + NAD+ <=> Acetoacetyl-CoA + NADH + H+ (R01975, EC 1.1.1.35). Catalysed by 3-hydroxyacyl-CoA dehydrogenase: 108378561.
(28) Acetoacetyl-CoA <=> Acetyl-CoA. 2 Acetyl-CoA <=> CoA + Acetoacetyl-CoA (R00238, EC 2.3.1.16, 2.3.1.9). Catalysed by acetyl-CoA C-acetyltransferase: Acat1, Acat2, 108368608, 108369912, 108379894; acetyl-CoA acyltransferase 2: yip2, 108375335, 108379974; acetyl-CoA acyltransferase: Mtpbeta, 108377479, 108380508, 108380509.

[Reaction sequence 3]
(1) Acyl-CoA + Acetyl-CoA => 3-Oxoacyl-CoA. Acyl-CoA + Acetyl-CoA <=> CoA + 3-Oxoacyl-CoA (R00391, EC 2.3.1.16). Catalysed by acetyl-CoA acyltransferase 2: yip2, 108375335, 108379974; acetyl-CoA acyltransferase: Mtpbeta, 108377479, 108380508, 108380509.
(2) 3-Oxoacyl-CoA => (3S)-3-Hydroxyacyl-CoA. (3S)-3-Hydroxyacyl-CoA + NAD+ <=> 3-Oxoacyl-CoA + NADH + H+ (R01778, EC 1.1.1.211, 1.1.1.35). Catalysed by 3-hydroxyacyl-CoA dehydrogenase: 108378561; enoyl-CoA hydratase / long-chain 3-hydroxyacyl-CoA dehydrogenase: 108354841, 108375603.
(3) (3S)-3-Hydroxyacyl-CoA => trans-2,3-Dehydroacyl-CoA. (3S)-3-Hydroxyacyl-CoA <=> trans-2,3-Dehydroacyl-CoA + H2O (R02685, EC 4.2.1.17). Catalysed by enoyl-CoA hydratase: Echs1, 108373217, 108383004; enoyl-CoA hydratase / long-chain 3-hydroxyacyl-CoA dehydrogenase: 108354841, 108375603.
(4) trans-2,3-Dehydroacyl-CoA => Acyl-CoA. Acyl-CoA + NADP+ <=> trans-2,3-Dehydroacyl-CoA + NADPH + H+ (R07162, EC 1.3.1.38). Catalysed by mitochondrial enoyl-[acyl-carrier protein] reductase / trans-2-enoyl-CoA reductase: LOC108371554, 108372447, LOC108373403, LOC108375273.
(5) From the substrate of step 1: Butanoyl-CoA + Acetyl-CoA <=> 3-Oxohexanoyl-CoA. Reaction R01177 (Acat1, Acat2, 108368608, 108369912, 108379894, yip2, 108375335, 108379974, Mtpbeta, 108377479, 108380508, 108380509), as in step 24 of reaction sequence 2.
(6) 3-Oxohexanoyl-CoA <=> (S)-Hydroxyhexanoyl-CoA. Reaction R04748 (108378561, 108354841, 108375603), as in step 23 of reaction sequence 2.
(7) (S)-Hydroxyhexanoyl-CoA <=> trans-Hex-2-enoyl-CoA. Reaction R04749 (Echs1, 108373217, 108383004, 108354841, 108375603), as in step 22 of reaction sequence 2.
(8) trans-Hex-2-enoyl-CoA => Hexanoyl-CoA. trans-Hex-2-enoyl-CoA + NADPH + H+ <=> Hexanoyl-CoA + NADP+ (R06985, EC 1.3.1.38). Catalysed by mitochondrial enoyl-[acyl-carrier protein] reductase / trans-2-enoyl-CoA reductase: LOC108371554, 108372447, LOC108373403, LOC108375273.
(9) Hexanoyl-CoA + Acetyl-CoA <=> 3-Oxooctanoyl-CoA. Reaction R04747 (yip2, 108375335, 108379974, Mtpbeta, 108377479, 108380508, 108380509), as in step 20 of reaction sequence 2.
(10) 3-Oxooctanoyl-CoA <=> (S)-3-Hydroxyoctanoyl-CoA. Reaction R04745 (108378561, 108354841, 108375603), as in step 19 of reaction sequence 2.
(11) (S)-3-Hydroxyoctanoyl-CoA <=> trans-Oct-2-enoyl-CoA. Reaction R04746 (Echs1, 108373217, 108383004, 108354841, 108375603), as in step 18 of reaction sequence 2.
(12) trans-Oct-2-enoyl-CoA => Octanoyl-CoA. Octanoyl-CoA + NADP+ <=> trans-Oct-2-enoyl-CoA + NADPH + H+ (R03776, EC 1.3.1.38). Catalysed by mitochondrial enoyl-[acyl-carrier protein] reductase / trans-2-enoyl-CoA reductase: LOC108371554, 108372447, LOC108373403, LOC108375273.
(13) Octanoyl-CoA + Acetyl-CoA <=> 3-Oxodecanoyl-CoA. Reaction R03778 (yip2, 108375335, 108379974, Mtpbeta, 108377479, 108380508, 108380509), as in step 16 of reaction sequence 2.
(14) 3-Oxodecanoyl-CoA <=> (S)-Hydroxydecanoyl-CoA. Reaction R04743 (108378561, 108354841, 108375603), as in step 15 of reaction sequence 2.
(15) (S)-Hydroxydecanoyl-CoA <=> trans-Dec-2-enoyl-CoA. Reaction R04744 (Echs1, 108373217, 108383004, 108354841, 108375603), as in step 14 of reaction sequence 2.
(16) trans-Dec-2-enoyl-CoA => Decanoyl-CoA. Decanoyl-CoA + NADP+ <=> trans-Dec-2-enoyl-CoA + NADPH + H+ (R04753, EC 1.3.1.38). Catalysed by mitochondrial enoyl-[acyl-carrier protein] reductase / trans-2-enoyl-CoA reductase: LOC108371554, 108372447, LOC108373403, LOC108375273.
(17) Decanoyl-CoA + Acetyl-CoA <=> 3-Oxododecanoyl-CoA. Reaction R04742 (yip2, 108375335, 108379974, Mtpbeta, 108377479, 108380508, 108380509), as in step 12 of reaction sequence 2.
(18) 3-Oxododecanoyl-CoA <=> (S)-3-Hydroxydodecanoyl-CoA. Reaction R04741 (108378561, 108354841, 108375603), as in step 11 of reaction sequence 2.
(19) (S)-3-Hydroxydodecanoyl-CoA <=> 2-trans-Dodecenoyl-CoA. Reaction R04170 (Echs1, 108373217, 108383004, 108354841, 108375603), as in step 10 of reaction sequence 2.
(20) 2-trans-Dodecenoyl-CoA => Lauroyl-CoA. Lauroyl-CoA + NADP+ <=> 2-trans-Dodecenoyl-CoA + NADPH + H+ (R03856, EC 1.3.1.38). Catalysed by mitochondrial enoyl-[acyl-carrier protein] reductase / trans-2-enoyl-CoA reductase: LOC108371554, 108372447, LOC108373403, LOC108375273.
(21) Lauroyl-CoA + Acetyl-CoA <=> 3-Oxotetradecanoyl-CoA. Reaction R03858 (yip2, 108375335, 108379974, Mtpbeta, 108377479, 108380508, 108380509), as in step 8 of reaction sequence 2.
(22) 3-Oxotetradecanoyl-CoA <=> (S)-3-Hydroxytetradecanoyl-CoA. Reaction R04739 (108378561, 108354841, 108375603), as in step 7 of reaction sequence 2.
(23) (S)-3-Hydroxytetradecanoyl-CoA <=> trans-Tetradec-2-enoyl-CoA. Reaction R04740 (Echs1, 108373217, 108383004, 108354841, 108375603), as in step 6 of reaction sequence 2.
(24) trans-Tetradec-2-enoyl-CoA => Tetradecanoyl-CoA. Tetradecanoyl-CoA + NADP+ <=> trans-Tetradec-2-enoyl-CoA + NADPH + H+ (R03989, EC 1.3.1.38). Catalysed by mitochondrial enoyl-[acyl-carrier protein] reductase / trans-2-enoyl-CoA reductase: LOC108371554, 108372447, LOC108373403, LOC108375273.
(25) Tetradecanoyl-CoA + Acetyl-CoA <=> 3-Oxopalmitoyl-CoA. Reaction R03991 (yip2, 108375335, 108379974, Mtpbeta, 108377479, 108380508, 108380509), as in step 4 of reaction sequence 2.
(26) 3-Oxopalmitoyl-CoA <=> (S)-3-Hydroxyhexadecanoyl-CoA. Reaction R04737 (108378561, 108354841, 108375603), as in step 3 of reaction sequence 2.
(27) (S)-3-Hydroxyhexadecanoyl-CoA <=> trans-Hexadec-2-enoyl-CoA. Reaction R04738 (Echs1, 108373217, 108383004, 108354841, 108375603), as in step 2 of reaction sequence 2.
(28) trans-Hexadec-2-enoyl-CoA => Palmitoyl-CoA. Palmitoyl-CoA + NADP+ <=> trans-Hexadec-2-enoyl-CoA + NADPH + H+ (R01278, EC 1.3.1.38). Catalysed by mitochondrial enoyl-[acyl-carrier protein] reductase / trans-2-enoyl-CoA reductase: LOC108371554, 108372447, LOC108373403, LOC108375273.

[Reaction sequence 4]
(1) (6Z,9Z,12Z,15Z,18Z,21Z)-Tetracosahexaenoyl-CoA => (2E,6Z,9Z,12Z,15Z,18Z,21Z)-Tetracosaheptaenoyl-CoA. (6Z,9Z,12Z,15Z,18Z,21Z)-Tetracosahexaenoyl-CoA + Oxygen <=> (2E,6Z,9Z,12Z,15Z,18Z,21Z)-Tetracosaheptaenoyl-CoA + Hydrogen peroxide (R07934, EC 1.3.3.6). Catalysed by acyl-CoA oxidase: LOC108361270, LOC108366627, Acox3, ACOX1, LOC108374335, LOC108375132, LOC108379962.
(2) (2E,6Z,9Z,12Z,15Z,18Z,21Z)-Tetracosaheptaenoyl-CoA => (3R,6Z,9Z,12Z,15Z,18Z,21Z)-3-Hydroxytetracosahexaenoyl-CoA. (3R,6Z,9Z,12Z,15Z,18Z,21Z)-3-Hydroxytetracosahexaenoyl-CoA <=> (2E,6Z,9Z,12Z,15Z,18Z,21Z)-Tetracosaheptaenoyl-CoA + H2O (R07935, EC 4.2.1.119). Catalysed by (3R)-3-hydroxyacyl-CoA dehydrogenase / 3a,7a,12a-trihydroxy-5b-cholest-24-enoyl-CoA hydratase / enoyl-CoA hydratase 2: Mfe2 (108376746), 108381954.
(3) (3R,6Z,9Z,12Z,15Z,18Z,21Z)-3-Hydroxytetracosahexaenoyl-CoA => (6Z,9Z,12Z,15Z,18Z,21Z)-3-Oxotetracosahexaenoyl-CoA. (3R,6Z,9Z,12Z,15Z,18Z,21Z)-3-Hydroxytetracosahexaenoyl-CoA + NAD+ <=> (6Z,9Z,12Z,15Z,18Z,21Z)-3-Oxotetracosahexaenoyl-CoA + NADH + H+ (R07936, EC 1.1.1.-). Catalysed by (3R)-3-hydroxyacyl-CoA dehydrogenase / 3a,7a,12a-trihydroxy-5b-cholest-24-enoyl-CoA hydratase / enoyl-CoA hydratase 2: Mfe2, 108381954.
(4) (6Z,9Z,12Z,15Z,18Z,21Z)-3-Oxotetracosahexaenoyl-CoA => (4Z,7Z,10Z,13Z,16Z,19Z)-Docosahexaenoyl-CoA. (4Z,7Z,10Z,13Z,16Z,19Z)-Docosahexaenoyl-CoA + Acetyl-CoA <=> CoA + (6Z,9Z,12Z,15Z,18Z,21Z)-3-Oxotetracosahexaenoyl-CoA (R07937, EC 2.3.1.176). Catalysed by sterol carrier protein 2: ScpX (108366409), 108380069.
(5) New starting compound: (6Z,9Z,12Z,15Z,18Z)-Tetracosapentaenoyl-CoA => (2E,6Z,9Z,12Z,15Z,18Z)-Tetracosahexaenoyl-CoA. (6Z,9Z,12Z,15Z,18Z)-Tetracosapentaenoyl-CoA + Oxygen <=> (2E,6Z,9Z,12Z,15Z,18Z)-Tetracosahexaenoyl-CoA + Hydrogen peroxide (R07950, EC 1.3.3.6). Catalysed by acyl-CoA oxidase: LOC108361270, LOC108366627, Acox3, ACOX1, LOC108374335, LOC108375132, LOC108379962.
(6) (2E,6Z,9Z,12Z,15Z,18Z)-Tetracosahexaenoyl-CoA => (3R,6Z,9Z,12Z,15Z,18Z)-3-Hydroxytetracosapentaenoyl-CoA. (3R,6Z,9Z,12Z,15Z,18Z)-3-Hydroxytetracosapentaenoyl-CoA <=> (2E,6Z,9Z,12Z,15Z,18Z)-Tetracosahexaenoyl-CoA + H2O (R07951, EC 4.2.1.119). Catalysed by (3R)-3-hydroxyacyl-CoA dehydrogenase / 3a,7a,12a-trihydroxy-5b-cholest-24-enoyl-CoA hydratase / enoyl-CoA hydratase 2: Mfe2, 108381954.
(7) (3R,6Z,9Z,12Z,15Z,18Z)-3-Hydroxytetracosapentaenoyl-CoA => (6Z,9Z,12Z,15Z,18Z)-3-Oxotetracosapentaenoyl-CoA. (3R,6Z,9Z,12Z,15Z,18Z)-3-Hydroxytetracosapentaenoyl-CoA + NAD+ <=> (6Z,9Z,12Z,15Z,18Z)-3-Oxotetracosapentaenoyl-CoA + NADH + H+ (R07952, EC 1.1.1.-). Catalysed by (3R)-3-hydroxyacyl-CoA dehydrogenase / 3a,7a,12a-trihydroxy-5b-cholest-24-enoyl-CoA hydratase / enoyl-CoA hydratase 2: Mfe2, 108381954.
(8) (6Z,9Z,12Z,15Z,18Z)-3-Oxotetracosapentaenoyl-CoA => (4Z,7Z,10Z,13Z,16Z)-Docosapentaenoyl-CoA. (4Z,7Z,10Z,13Z,16Z)-Docosapentaenoyl-CoA + Acetyl-CoA <=> CoA + (6Z,9Z,12Z,15Z,18Z)-3-Oxotetracosapentaenoyl-CoA (R07953, EC 2.3.1.176). Catalysed by sterol carrier protein 2: ScpX, 108380069.

[Reaction sequence 5]
(1) Acetyl-CoA => Malonyl-CoA. ATP + Acetyl-CoA + HCO3- <=> ADP + Orthophosphate + Malonyl-CoA (R00742, EC 6.4.1.2). Catalysed by acetyl-CoA carboxylase / biotin carboxylase 1: ACC (108359667).
(2) Malonyl-CoA => Malonyl-[acyl-carrier protein]. Malonyl-CoA + Acyl-carrier protein <=> CoA + Malonyl-[acyl-carrier protein] (R01626, EC 2.3.1.39, 2.3.1.85). Catalysed by [acyl-carrier-protein] S-malonyltransferase: beg (108354305), 108375346; fatty acid synthase, animal type: FASN1, FASN3, 108374844.
(3) From the substrate of step 1: Acetyl-CoA => Acetyl-[acyl-carrier protein]. Acetyl-CoA + Acyl-carrier protein <=> CoA + Acetyl-[acyl-carrier protein] (R01624, EC 2.3.1.85). Catalysed by fatty acid synthase, animal type: FASN1, FASN3, 108374844.
(4) Acetyl-[acyl-carrier protein] + Malonyl-[acyl-carrier protein] => Acetoacetyl-[acp]. Reaction R04355 (FASN1, FASN3, 108374844, LOC108362992, 108376262), as in step 1 of reaction sequence 1.

[Further reactions]
* Hexadecanoic acid => Palmitoyl-CoA. ATP + Hexadecanoic acid + CoA <=> AMP + Palmitoyl-CoA + Diphosphate (R01280, EC 6.2.1.3). Catalysed by long-chain-fatty-acid---CoA ligase: 108362725, 108368344, 108368345, Acsl (108369257), 108380018; long-chain-fatty-acid---CoA ligase: bgm (108365633), 108365634, 108365635, 108375218, 108375219.
* Hexadecanoyl-[acp] => Hexadecanoic acid. Hexadecanoyl-[acp] + H2O <=> Acyl-carrier protein + Hexadecanoic acid (R01706, EC 2.3.1.85). Catalysed by fatty acid synthase, animal type: FASN1, FASN3, 108374844.
* Hexadecanoyl-[acp] => 3-Oxostearoyl-[acp]. Hexadecanoyl-[acp] + Malonyl-[acyl-carrier protein] <=> 3-Oxostearoyl-[acp] + Acyl-carrier protein + CO2 (R07762, EC 2.3.1.179, 2.3.1.199). Catalysed by 3-oxoacyl-[acyl-carrier-protein] synthase II: LOC108362992, 108376262; elongation of very long chain fatty acids protein 6: Baldspot (108377086), 108380314.
* Palmitoyl-CoA => Hexadecanoic acid. Palmitoyl-CoA + H2O <=> CoA + Hexadecanoic acid (R01274, EC 3.1.2.22). Catalysed by palmitoyl-protein thioesterase: Ppt2 (108368299), 108374858, Ppt1 (108382103).
* Palmitoyl-CoA => 3-Oxostearoyl-CoA. Malonyl-CoA + Palmitoyl-CoA <=> 3-Oxostearoyl-CoA + CoA + CO2 (R07758, EC 2.3.1.199). Catalysed by elongation of very long chain fatty acids protein 6: Baldspot, 108380314.
* 3-Oxostearoyl-CoA => 3-Hydroxyoctadecanoyl-CoA. 3-Oxostearoyl-CoA + NADPH + H+ <=> 3-Hydroxyoctadecanoyl-CoA + NADP+ (R07759, EC 1.1.1.330). Catalysed by 17beta-estradiol 17-dehydrogenase / very-long-chain 3-oxoacyl-CoA reductase: 108356169, 108374270, 108379305.
* 3-Hydroxyoctadecanoyl-CoA => (2E)-Octadecenoyl-CoA. 3-Hydroxyoctadecanoyl-CoA <=> (2E)-Octadecenoyl-CoA + H2O (R07760, EC 4.2.1.134). Catalysed by very-long-chain (3R)-3-hydroxyacyl-CoA dehydratase: 108361285, 108361286.
* (2E)-Octadecenoyl-CoA => Stearoyl-CoA. (2E)-Octadecenoyl-CoA + NADPH + H+ <=> Stearoyl-CoA + NADP+ (R07761, EC 1.3.1.93). Catalysed by very-long-chain enoyl-CoA reductase: Sc2 (108366448), 108371893.
* Links Stearoyl-CoA and Oleoyl-CoA. Stearoyl-CoA + 2 Ferrocytochrome b5 + Oxygen + 2 H+ <=> Oleoyl-CoA + 2 Ferricytochrome b5 + 2 H2O (R02222, EC 1.14.19.1). Catalysed by stearoyl-CoA desaturase (Delta-9 desaturase): 108354137, 108354193, 108354941, 108357557, LOC108360003 (108360003), LOC108363790 (108363790), LOC108363792 (108363792), Desat1 (108364171), LOC108365281 (108365281), 108371340, LOC108371862 (108371862), LOC108372041 (108372041), 108375116, 108375246, 108378219, 108379389, 108379990, 108381228, 108381590, 108381807, 108382338, 108382935, 108383097.
* L-Palmitoylcarnitine => Palmitoyl-CoA. Palmitoyl-CoA + L-Carnitine <=> CoA + L-Palmitoylcarnitine (R01923, EC 2.3.1.21). Catalysed by carnitine O-palmitoyltransferase 1, liver isoform: whd (108368240); carnitine O-palmitoyltransferase 2: CPT2 (108362965).

[Other genes on the map]
* 108369015: elongation of very long chain fatty acids protein 7-like [K10247; EC 2.3.1.199]
* 108360734: elongation of very long chain fatty acids protein 4-like [K10249; EC 2.3.1.199]
* 108360739: elongation of very long chain fatty acids protein AAEL008004-like [K10249; EC 2.3.1.199]
* 108376053: elongation of very long chain fatty acids protein 4-like [K10249; EC 2.3.1.199]
* 108377384: elongation of very long chain fatty acids protein 4-like [K10249; EC 2.3.1.199]
* 108378376: estradiol 17-beta-dehydrogenase 8 [K13370; EC 1.1.1.62, 1.1.1.239]
* 108378742: estradiol 17-beta-dehydrogenase 8-like [K13370; EC 1.1.1.62, 1.1.1.239]

This pathway is Fatty acid metabolism - Rhagoletis zephyria (snowberry fruit fly).
KEGG pathway rze01212
Class: Pathway map

[Modules complete in this genome]
* beta-Oxidation, acyl-CoA synthesis (M00086)
* Fatty acid elongation in endoplasmic reticulum (M00415)
* Fatty acid biosynthesis, initiation (M00082)
* Fatty acid biosynthesis, elongation (M00083)
* Fatty acid elongation in mitochondria (M00085)
* beta-Oxidation (M00087)
* beta-Oxidation, peroxisome, VLCFA (M00861)

[Related pathways]
* Citrate cycle (TCA cycle)
